Glutathione metabolism in Bacillus cereus IS195
Subsystem of AGORA2 Bacillus cereus IS195, a genome-scale metabolic model of Bacillus cereus IS195, version 2.01. It holds 8 reactions and 17 genes.

1. Alanyl Aminopeptidase (Cys-Gly), EC 3.4.11.1, 3.4.11.2, 3.4.11.23, 3.4.13.-, 3.4.13.18
   L-cysteinylglycine + Water → L-cysteine + Glycine  (cytosol)
   Genes: (WP_000628426.1 or IGQ_RS07220 or IGQ_RS08345 or IGQ_RS23110) or IGQ_RS04985 or (IGQ_RS12065 or IGQ_RS01370) or IGQ_RS18550

2. Gamma-Glutamylcysteine Synthetase, EC 6.3.2.2
   ATP + L-cysteine + L-glutamate → ADP + gamma-L-Glutamyl-L-cysteine + proton + hydrogenphosphate  (cytosol)
   Genes: IGQ_RS28265

3. Glutathione Synthetase, EC 6.3.2.3
   ATP + gamma-L-Glutamyl-L-cysteine + Glycine → ADP + Reduced glutathione + proton + hydrogenphosphate  (cytosol)
   Genes: IGQ_RS28265

4. glutathione:NADP+ oxidoreductase (CoA-acylating)
   Coenzyme A + Reduced glutathione + Nicotinamide adenine dinucleotide phosphate ⇌ CoA-glutathione + Nicotinamide adenine dinucleotide phosphate - reduced  (cytosol)
   Genes: IGQ_RS26975 or WP_000087596.1

5. Glutathione: 15-HPETE oxidoreductase
   15(S)-HPETE(1-) + 2 Reduced glutathione ⇌ Oxidized glutathione + Water + (15S)-15-Hydroxy-5,8,11-cis-13-trans-eicosatetraenoate  (cytosol)
   Genes: WP_000158181.1

6. Glutathione Peroxidase, EC 1.11.1.9
   2 Reduced glutathione + Hydrogen peroxide → Oxidized glutathione + 2 Water  (cytosol)
   Genes: WP_000158181.1 or WP_000158181.1

7. 5-Oxoproline Amidohydrolase (ATP-Hydrolysing) (Ir), EC 3.5.2.9
   5-oxoprolinate + ATP + 2 Water → ADP + L-glutamate + proton + hydrogenphosphate  (cytosol)
   Genes: IGQ_RS07305 or WP_001209831.1

8. trypanothione:hydroperoxide oxidoreductase
   N1,N8-Bis(glutathionyl)spermidine + Hydroperoxide ⇌ Water + ROH + Trypanothione disulfide  (cytosol)
   Genes: WP_001133472.1 or WP_000924421.1 or WP_000633716.1

Genes: WP_000628426.1, IGQ_RS07220, IGQ_RS08345, IGQ_RS23110, IGQ_RS04985, IGQ_RS12065, IGQ_RS01370, IGQ_RS18550, IGQ_RS26975, WP_000087596.1, IGQ_RS28265, WP_000158181.1, IGQ_RS07305, WP_001209831.1, WP_001133472.1, WP_000924421.1, WP_000633716.1